Glyoxylate and dicarboxylate metabolism in Bacteroides fragilis 638R
Subsystem of AGORA 1.03 Bacteroides fragilis 638R, a genome-scale metabolic model of Bacteroides fragilis 638R. It holds 6 reactions and 3 genes.

1. Glycolaldehyde Dehydrogenase (GCALDD), EC 1.2.1.21
   glycolaldehyde + H2O + NAD+ → glycolate + 2 H+ + NADH  (cytosol)

2. Glycolate dehydrogenase (NAD) (GLYCLTDxr)
   glycolate + NAD+ ⇌ glyoxylate + H+ + NADH  (cytosol)

3. glyoxalate carboligase (GLXCL), EC 4.1.1.47
   2 glyoxylate + H+ → 2-Hydroxy-3-oxopropanoate + CO2  (cytosol)

4. tartronate semialdehyde reductase (TRSARr), EC 1.1.1, 1.1.1.60
   2-Hydroxy-3-oxopropanoate + H+ + NADH ⇌ D-glycerate + NAD+  (cytosol)

5. lacaldehyde reductase (S-propane-1,2-diol forming) (LCARS), EC 1.1.1.77
   H+ + (S)-lactaldehyde + NADH ⇌ (S)-propane-1,2-diol + NAD+  (cytosol)
   Genes: 862962.26.peg.267

6. Phosphoglycolate Phosphatase (PGLYCP), EC 3.1.3.18
   2-phosphonatoglycolate(3-) + H2O → glycolate + phosphate  (cytosol)
   Genes: 862962.26.peg.877 or 862962.26.peg.1013

Genes: 862962.26.peg.267, 862962.26.peg.877, 862962.26.peg.1013